AGORA2 Acinetobacter lwoffii NIPH 478: Lysine metabolism
Organism: Acinetobacter lwoffii NIPH 478
18 reactions and 19 genes.

- N2-Acetyl-L-aminoadipyl-delta-phosphate + NADPH => N2-Acetyl-L-aminoadipate semialdehyde + NADP+ + phosphate in the cytosol. Lysine biosynthesis AAA pathway 2/AcetylCoA to Lysine, encoded by F923_RS10830 or asd [WP_004647391.1].
- H2O + Lysopine + NADP+ <=> H+ + L-lysine + NADPH + Pyruvate in the cytosol. N2-(D-1-carboxylethyl)-L-lysine:NADP+ oxidoreductase (L-lysine-forming), encoded by F923_RS10000 or WP_004278260.1.
- L-lysine <=> (3S)-3,6-Diaminohexanoate in the cytosol. Lysine 2,3-aminomutase (EC 5.4.3.2), encoded by F923_RS07515.
- L-lysine <=> D-lysine in the cytosol. Lysine racemase, encoded by F923_RS01275 or F923_RS11580.
- L-Aspartate 4-semialdehyde + Pyruvate <=> 4-hydroxy-tetrahydrodipicolinate + H2O + H+ in the cytosol. 4-hydroxy-tetrahydrodipicolinate synthase, encoded by 1217668.3.2450.peg.
- 4-hydroxy-tetrahydrodipicolinate + H+ + NADH <=> H2O + NAD+ + 2,3,4,5-Tetrahydrodipicolinate in the cytosol. 4-hydroxy-tetrahydrodipicolinate reductase, encoded by 1217668.3.2567.peg.
- L-glutamate + H2O + H+ + 2,3,4,5-Tetrahydrodipicolinate => LL-2,6-Diaminoheptanedioate + 2-Oxoglutarate in the cytosol. L,L-diaminopimelate aminotransferase (irreversible), encoded by 1217668.3.2607.peg.
- LL-2,6-Diaminoheptanedioate <=> meso-2,6-Diaminoheptanedioate in the cytosol. diaminopimelate epimerase (EC 5.1.1.7), encoded by 1217668.3.1570.peg.
- meso-2,6-Diaminoheptanedioate + H+ => CO2 + L-lysine in the cytosol. diaminopimelate decarboxylase (EC 4.1.1.20), encoded by 1217668.3.260_21.peg.
- 2-Oxoglutarate + N6-Acetyl-LL-2,6-diaminoheptanedioate <=> N Acetyl L 2 amino 6 oxopimelate + L-glutamate in the cytosol. Acetyl-L,L-diaminopimelate aminotransferase (EC 2.6.1.-), encoded by 1217668.3.556.peg.
- 2-Oxoglutarate + N-Succinyl-LL-2,6-diaminoheptanedioate <=> L-glutamate + N-Succinyl-2-L-amino-6-oxoheptanedioate in the cytosol. succinyldiaminopimelate transaminase (EC 2.6.1.17), encoded by 1217668.3.702_9.peg.
- H2O + Succinyl-CoA + 2,3,4,5-Tetrahydrodipicolinate => CoA + N-Succinyl-2-L-amino-6-oxoheptanedioate in the cytosol. tetrahydrodipicolinate succinylase (EC 2.3.1.117), encoded by 1217668.3.583.peg.
- 2,5-Diaminohexanoate + H2O + NADP+ <=> 2-Amino-5-oxohexanoate + H+ + NADPH + Ammonium in the cytosol. 2,5-Diaminohexanoate:NADP+ oxidoreductase (deaminating), encoded by WP_004279649.1.
- 2,5-Diaminohexanoate + H2O + NAD+ <=> 2-Amino-5-oxohexanoate + H+ + NADH + Ammonium in the cytosol. 2,5-Diaminohexanoate:NAD+ oxidoreductase (deaminating), encoded by WP_004279649.1.
- H2O + N6-Acetyl-LL-2,6-diaminoheptanedioate => LL-2,6-Diaminoheptanedioate + Acetate in the cytosol. N-acetyl-L,L-diaminopimelate deacetylase irreversible, encoded by 1217668.3.510_17.peg.
- S-Adenosyl-L-methionine + Peptidyl-L-lysine => Protein N6-Methyl-L-Lysine + S-Adenosyl-L-homocysteine in the cytosol. HMR 6975 (EC 2.1.1.43), encoded by F923_RS12335.
- Protein N6-Methyl-L-Lysine + S-Adenosyl-L-methionine => Protein N6,N6-dimethyl-L-lysine + S-Adenosyl-L-homocysteine in the cytosol. S-Adenosyl-L-Methionine:Cytochrome-C-L-Lysine N6-Methyltransferase (EC 2.1.1.43), encoded by F923_RS12335.
- H2O + N-Succinyl-LL-2,6-diaminoheptanedioate => LL-2,6-Diaminoheptanedioate + Succinate in the cytosol. succinyl-diaminopimelate desuccinylase (EC 3.5.1.18), encoded by 1217668.3.369.peg.